Lactobacillus plantarum strain RI-393 (Tjmoutinho/Lactobacillus): Phenylalanine, tyrosine and tryptophan biosynthesis
Organism: Lactiplantibacillus plantarum
16 reactions and 16 genes.
The model file names no subsystems; reactions are grouped by the subsystem or pathway that their identifiers have in BiGG, VMH, KEGG or MetaCyc, so a group may be only a fragment of its pathway.

1. ATP:shikimate 3-phosphotransferase (rxn01739_c), EC 2.7.1.71
   ATP + Shikimate <=> ADP + H+ + 3-phosphoshikimate  (cytosol)
   Genes: 1590_._620_._peg_._2837

2. Phosphoenolpyruvate:3-phosphoshikimate 5-O-(1-carboxyvinyl)-transferase (rxn02476_c), EC 2.5.1.19
   Phosphoenolpyruvate + 3-phosphoshikimate => Phosphate + 5-O--1-Carboxyvinyl-3-phosphoshikimate  (cytosol)

3. 5-O-(1-Carboxyvinyl)-3-phosphoshikimate phosphate-lyase (chorismate-forming) (rxn01255_c), EC 4.2.3.5
   5-O--1-Carboxyvinyl-3-phosphoshikimate => Phosphate + Chorismate  (cytosol)
   Genes: 1590_._620_._peg_._2833

4. Chorismate pyruvate-lyase (amino-accepting) (rxn00727_c), EC 4.1.3.27
   L-Glutamine + Chorismate => Pyruvate + L-Glutamate + H+ + Anthranilate  (cytosol)
   Genes: 1590_._620_._peg_._1984

5. N-(5-Phospho-D-ribosyl)anthranilate:pyrophosphate phosphoribosyl-transferase (rxn00791_c), EC 2.4.2.18
   Anthranilate + PRPP => PPi + H+ + N-5-phosphoribosyl-anthranilate  (cytosol)
   Genes: 1590_._620_._peg_._1986

6. N-(5-Phospho-beta-D-ribosyl)anthranilate ketol-isomerase (rxn02508_c), EC 5.3.1.24
   N-5-phosphoribosyl-anthranilate <=> 1-(2-carboxyphenylamino)-1-deoxyribulose 5-phosphate  (cytosol)
   Genes: 1590_._620_._peg_._1425

7. 1-(2-Carboxyphenylamino)-1-deoxy-D-ribulose-5-phosphate carboxy-lyase(cyclizing) (rxn02507_c), EC 4.1.1.48
   H+ + 1-(2-carboxyphenylamino)-1-deoxyribulose 5-phosphate => H2O + CO2 + Indoleglycerol phosphate  (cytosol)
   Genes: 1590_._620_._peg_._1424 or 1590_._620_._peg_._1987

8. (1S,2R)-1-C-(indol-3-yl)glycerol 3-phosphate D-glyceraldehyde-3-phosphate-lyase (rxn01682_c), EC 4.1.2.8, 4.2.1.20
   Indoleglycerol phosphate <=> Glyceraldehyde3-phosphate + indol  (cytosol)
   Genes: 1590_._620_._peg_._1426 and 1590_._620_._peg_._1427

9. L-serine hydro-lyase (adding indole; L-tryptophan-forming) (rxn00474_c), EC 4.2.1.122, 4.2.1.20
   L-Serine + indol => H2O + L-Tryptophan  (cytosol)
   Genes: 1590_._620_._peg_._1426 and 1590_._620_._peg_._1427

10. chorismate pyruvate-lyase (amino-accepting; anthranilate-forming) (rxn00726_c), EC 4.1.3.27
   NH3 + Chorismate => H2O + Pyruvate + H+ + Anthranilate  (cytosol)
   Genes: 1590_._620_._peg_._1984

11. Prephenate:NAD+ oxidoreductase(decarboxylating) (rxn01268_c), EC 1.3.1.12
   NAD + Prephenate => NADH + CO2 + p-hydroxyphenylpyruvate  (cytosol)
   Genes: 1590_._620_._peg_._2836

12. Prephenate:NADP+ oxidoreductase(decarboxylating) (rxn01269_c), EC 1.3.1.13
   NADP + Prephenate => NADPH + CO2 + p-hydroxyphenylpyruvate  (cytosol)
   Genes: 1590_._620_._peg_._2836

13. Shikimate:NADP+ 3-oxidoreductase (rxn01740_c), EC 1.1.1.25, 1.1.1.282
   NADP + Shikimate <=> NADPH + H+ + 3-Dehydroshikimate  (cytosol)
   Genes: 1590_._620_._peg_._819 or 1590_._620_._peg_._820 or 1590_._620_._peg_._823

14. Phosphoenolpyruvate:D-erythrose-4-phosphate C-(1-carboxyvinyl)transferase (phosphate hydrolysing, 2-carboxy-2-oxoethyl-forming) (rxn01332_c), EC 2.5.1.54, 4.1.2.15
   H2O + Phosphoenolpyruvate + D-Erythrose4-phosphate => Phosphate + DAHP  (cytosol)
   Genes: 1590_._620_._peg_._2700

15. 2-Dehydro-3-deoxy-D-arabino-heptonate 7-phosphate phosphate-lyase (cyclyzing) (rxn02212_c), EC 4.2.3.4
   DAHP => Phosphate + 5-Dehydroquinate  (cytosol)
   Genes: 1590_._620_._peg_._2701

16. 3-Dehydroquinate hydro-lyase (rxn02213_c), EC 4.2.1.10
   5-Dehydroquinate => H2O + 3-Dehydroshikimate  (cytosol)
   Genes: 1590_._620_._peg_._824